Citrate cycle (TCA cycle) - Bacillus sp. R45
KEGG pathway bacx00020
Organism: Bacillus sp. R45 (Prokaryotes > Bacteria > Bacilli > Bacillus)
The steps and any description are KEGG's general ones. This genome's genes are matched to them by orthology.
Only part of this genome's gene assignments is listed here.
Class: Metabolism > Carbohydrate metabolism

Citrate cycle, second carbon oxidation, 2-oxoglutarate => oxaloacetate (module M00011, complete in this genome)
1) 2-Oxoglutarate + Enzyme N6-(lipoyl)lysine => [Dihydrolipoyllysine-residue succinyltransferase] S-succinyldihydrolipoyllysine. 2-Oxoglutarate + Thiamin diphosphate <=> 3-Carboxy-1-hydroxypropyl-ThPP + CO2 (R00621, EC 1.2.4.2). Catalysed by 2-oxoglutarate dehydrogenase E1 component: sucA (L3V45_09745). Then: 3-Carboxy-1-hydroxypropyl-ThPP + Enzyme N6-(lipoyl)lysine <=> [Dihydrolipoyllysine-residue succinyltransferase] S-succinyldihydrolipoyllysine + Thiamin diphosphate (R03316, EC 1.2.4.2). Catalysed by 2-oxoglutarate dehydrogenase E1 component: sucA. Alternatively: 2-Oxoglutarate + Enzyme N6-(lipoyl)lysine <=> [Dihydrolipoyllysine-residue succinyltransferase] S-succinyldihydrolipoyllysine + CO2 (R01700, EC 1.2.4.2). Catalysed by 2-oxoglutarate dehydrogenase E1 component: sucA.
2) [Dihydrolipoyllysine-residue succinyltransferase] S-succinyldihydrolipoyllysine <=> Succinyl-CoA + Enzyme N6-(dihydrolipoyl)lysine. Succinyl-CoA + Enzyme N6-(dihydrolipoyl)lysine <=> CoA + [Dihydrolipoyllysine-residue succinyltransferase] S-succinyldihydrolipoyllysine (R02570, EC 2.3.1.61). Catalysed by 2-oxoglutarate dehydrogenase E2 component (dihydrolipoamide succinyltransferase): odhB (L3V45_09740).
3) Enzyme N6-(dihydrolipoyl)lysine <=> Enzyme N6-(lipoyl)lysine. Enzyme N6-(dihydrolipoyl)lysine + NAD+ <=> Enzyme N6-(lipoyl)lysine + NADH + H+ (R07618, EC 1.8.1.4). Catalysed by dihydrolipoyl dehydrogenase: lpdA (L3V45_07225), lpdA (L3V45_11730).
4) Succinyl-CoA <=> Succinate. ATP + Succinate + CoA <=> ADP + Orthophosphate + Succinyl-CoA (R00405, EC 6.2.1.5). Catalysed by succinyl-CoA synthetase alpha subunit: sucD (L3V45_07955); succinyl-CoA synthetase beta subunit: sucC (L3V45_07950).
5) Succinate <=> Fumarate. Quinone + Succinate <=> Hydroquinone + Fumarate (R02164, EC 1.3.5.1). Catalysed by succinate dehydrogenase iron-sulfur subunit: sdhB (L3V45_13320).
6) Fumarate <=> (S)-Malate. (S)-Malate <=> Fumarate + H2O (R01082, EC 4.2.1.2). Catalysed by fumarate hydratase, class II: fumC (L3V45_15590).
7) (S)-Malate => Oxaloacetate. Reaction R00342 or R00361.

Citrate cycle, first carbon oxidation, oxaloacetate => 2-oxoglutarate (module M00010, complete in this genome)
1) Oxaloacetate + Acetyl-CoA <=> Citrate. Citrate + CoA <=> Acetyl-CoA + H2O + Oxaloacetate (R00351, EC 2.3.3.5). Catalysed by 2-methylcitrate synthase: citZ (L3V45_13660).
2) Citrate <=> Isocitrate. Reaction R01325 then R01900 or R01324.
3) Isocitrate => 2-Oxoglutarate. Isocitrate + NADP+ <=> Oxalosuccinate + NADPH + H+ (R01899, EC 1.1.1.42). Catalysed by isocitrate dehydrogenase: icd (L3V45_13655). Then: Oxalosuccinate <=> 2-Oxoglutarate + CO2 (R00268, EC 1.1.1.42). Catalysed by isocitrate dehydrogenase: icd. Alternatively: Isocitrate + NADP+ <=> 2-Oxoglutarate + CO2 + NADPH + H+ (R00267, EC 1.1.1.42). Catalysed by isocitrate dehydrogenase: icd.

Further reactions
- Pyruvate + Thiamin diphosphate => 2-(alpha-Hydroxyethyl)thiamine diphosphate. Pyruvate + Thiamin diphosphate <=> 2-(alpha-Hydroxyethyl)thiamine diphosphate + CO2 (R00014, EC 1.2.4.1). Catalysed by pyruvate dehydrogenase E1 component subunit beta: pdhB (L3V45_07215).
- 2-(alpha-Hydroxyethyl)thiamine diphosphate + Enzyme N6-(lipoyl)lysine <=> [Dihydrolipoyllysine-residue acetyltransferase] S-acetyldihydrolipoyllysine + Thiamin diphosphate (R03270, EC 1.2.4.1). Catalysed by pyruvate dehydrogenase E1 component subunit beta: pdhB.
- [Dihydrolipoyllysine-residue acetyltransferase] S-acetyldihydrolipoyllysine <=> Acetyl-CoA + Enzyme N6-(dihydrolipoyl)lysine. Acetyl-CoA + Enzyme N6-(dihydrolipoyl)lysine <=> CoA + [Dihydrolipoyllysine-residue acetyltransferase] S-acetyldihydrolipoyllysine (R02569, EC 2.3.1.12). Catalysed by pyruvate dehydrogenase E2 component (dihydrolipoyllysine-residue acetyltransferase): pdhC (L3V45_07220).
- Oxaloacetate => Phosphoenolpyruvate. ATP + Oxaloacetate <=> ADP + Phosphoenolpyruvate + CO2 (R00341, EC 4.1.1.49). Catalysed by phosphoenolpyruvate carboxykinase (ATP): pckA (L3V45_14300).
- Pyruvate => Oxaloacetate. ATP + Pyruvate + HCO3- <=> ADP + Orthophosphate + Oxaloacetate (R00344, EC 6.4.1.1). Catalysed by pyruvate carboxylase: pyc (L3V45_07345).

Modules complete in this genome
- Citrate cycle, first carbon oxidation, oxaloacetate => 2-oxoglutarate (M00010)
- Citrate cycle, second carbon oxidation, 2-oxoglutarate => oxaloacetate (M00011)
